modelPP_Glucoseoxidase (edkerk/pcSecYeastSpecies): Valine, leucine, and isoleucine metabolism
Organism: Komagataella phaffii GS115
8 reactions.
The model file names no subsystems; reactions are grouped by the subsystem or pathway that their identifiers have in BiGG, VMH, KEGG or MetaCyc, so a group may be only a fragment of its pathway.

reaction | equation | compartment | EC | gene rule | PMID
ACOAD8m: acyl-CoA dehydrogenase (isovaleryl-CoA), mitochondrial | NAD+ + 3-Methylbutanoyl-CoA → H+ + NADH + 3-Methylcrotonyl-CoA | mitochondrion | 1.3.8.4, 1.3.8.7, 1.3.99.10 | - | -
MCCCrm: methylcrotonoyl-CoA carboxylase, mitochondrial | ATP + Bicarbonate + 3-Methylcrotonyl-CoA → H+ + Phosphate + ADP + 3-Methylglutaconyl-CoA | mitochondrion | 6.4.1.4 | - | -
MGCHrm: methylglutaconyl-CoA hydratase (reversible), mitochondrial | H2O + 3-Methylglutaconyl-CoA ⇌ Hydroxymethylglutaryl-CoA | mitochondrion | 4.2.1.18 | - | -
ACOAD9m: acyl-CoA dehydrogenase (isobutyryl-CoA), mitochondrial | NAD+ + 2-Methylpropanoyl-CoA → H+ + NADH + 2-Methylprop-2-enoyl-CoA | mitochondrion | 1.3.8, 1.3.99.3 | - | -
ECOAH12m: 3-hydroxyacyl-CoA dehydratase (3-hydroxyisobutyryl-CoA) (mitochondria) | H2O + 2-Methylprop-2-enoyl-CoA → (S)-3-Hydroxyisobutyryl-CoA | mitochondrion | 4.2.1.17 | - | -
DHAD2: Dihydroxy-acid dehydratase (2,3-dihydroxy-3-methylpentanoate) | (R)-2,3-Dihydroxy-3-methylpentanoate → H2O + (S)-3-Methyl-2-oxopentanoate | cytoplasm | 4.2.1.9 | - | - Closed in the default model.
HACD9m: 3-hydroxyacyl-CoA dehydrogenase (2-Methylacetoacetyl-CoA), mitochondrial | NAD+ + (2S,3S)-3-Hydroxy-2-methylbutanoyl-CoA ⇌ H+ + NADH + 2-Methylacetoacetyl-CoA | mitochondrion | 1.1.1.178, 1.1.1.35 | - | -
HIBDm: 3-hydroxyisobutyrate dehydrogenase, mitochondrial | NAD+ + (S)-3-Hydroxyisobutyrate ⇌ H+ + NADH + (S)-Methylmalonate semialdehyde | mitochondrion | 1.1.1.31 | - | -